568814.3 (emmamglass/PATHGENN): Selenocompound metabolism
Organism: Streptococcus suis BM407
7 reactions and 20 genes.
The model file names no subsystems; reactions are grouped by the subsystem or pathway that their identifiers have in BiGG, VMH, KEGG or MetaCyc, so a group may be only a fragment of its pathway.
Gene identifiers with a prefix, such as cfm:BJL90_12025, appear to be sequence matches in KEGG and can belong to other species.

reaction | equation | compartment | EC | gene rule | PMID
rxn23129_c: ATP:selenate adenylyltransferase | Selenate + ATP <-> PPi + Adenylylselenate | cytosol | 2.7.7.4 | cfm:BJL90_12025 or bvl:BF3285c1_0489 or brk:CWS35_01960 or bob:GN304_01215 or ksc:CD178_02331 or gur:Gura_3828 or bsym:CIT39_26695 or rpd:RPD_1153 | -
rxn32752_c: Hydrogen selenide:NADP+ oxidoreductase | Selenite + 3 NADPH + 4 H+ <-> 3 H2O + 3 NADP + Selenide | cytosol | 1.8.1.-, 1.8.1.9 | upi:EJG51_003790 or mhad:B586_16720 or dmt:DESME_05520 or ssb:SSUBM407_1617 or ipo:Ilyop_2474 | -
rxn27531_c: Selenide,Water Dikinase | H2O + ATP + Selenide <-> Selenophosphate + Phosphate + AMP + H+ | cytosol | 2.7.9.3 | let:O77CONTIG1_03744 | -
rxn16213_c: methaneselenol:NADP+ oxidoreductase | Methylselenic acid + 2 NADPH + 3 H+ <-> Methaneselenol + 2 H2O + 2 NADP | cytosol | 1.8.1.9 | upi:EJG51_003790 or mhad:B586_16720 or dmt:DESME_05520 or ssb:SSUBM407_1617 or ipo:Ilyop_2474 | -
rxn31264_c: O-phosphorylhomoserine phosphate-lyase (adding selenocysteine) | O-Phosphorylhomoserine + Selenocysteine <-> Phosphate + Selenocystathionine | cytosol | 2.5.1.48 | ssb:SSUBM407_1453 | -
rxn03379_c: Selenocystathionine L-homocysteine-lyase (deaminating) | Selenocystathionine + H2O <-> Selenohomocysteine + NH3 + Pyruvate | cytosol | 4.4.1.8 | tta:Theth_1508 or ssb:SSUBM407_1452 | -
rxn16206_c: 5-methyltetrahydropteroyltri-L-glutamate:L-selenohomocysteine Se-methyltransferase | 5-Methyltetrahydropteroyltri-L-glutamate + Selenohomocysteine <-> Selenomethionine + Tetrahydropteroyltri-L-glutamate | cytosol | 2.1.1.13, 2.1.1.14 | ssb:SSUBM407_1653 or ssb:SSUBM407_0638 or daa:AKL17_2636 | -

Genes: cfm:BJL90_12025, bvl:BF3285c1_0489, brk:CWS35_01960, bob:GN304_01215, ksc:CD178_02331, gur:Gura_3828, bsym:CIT39_26695, rpd:RPD_1153, tta:Theth_1508, ssb:SSUBM407_1452, upi:EJG51_003790, mhad:B586_16720, dmt:DESME_05520, ssb:SSUBM407_1617, ipo:Ilyop_2474, let:O77CONTIG1_03744, ssb:SSUBM407_1653, ssb:SSUBM407_0638, daa:AKL17_2636, ssb:SSUBM407_1453